One subsystem of Model Exported from COBRA Toolbox (hongzhonglu/yeast_GEM_multi_omics_analysis), a genome-scale metabolic model of Saccharomyces cerevisiae S288C: 20 reactions and 10 genes.

1. 2-aceto-2-hydroxybutanoate synthase
   2-oxobutanoate + H+ + pyruvate => (S)-2-acetyl-2-hydroxybutanoate + CO2  (cytoplasm)
   Genes: (ILV6 [YCL009C] and ILV2 [YMR108W]) or ILV2 [YMR108W]

2. ketol-acid reductoisomerase (2-aceto-2-hydroxybutanoate)
   (S)-2-acetyl-2-hydroxybutanoate + H+ + NADPH => (2R,3R)-2,3-dihydroxy-3-methylpentanoate + NADP(+)  (cytoplasm)
   Genes: ILV5 [YLR355C]

3. dihydroxy-acid dehydratase (2,3-dihydroxy-3-methylpentanoate)
   (2R,3R)-2,3-dihydroxy-3-methylpentanoate => (S)-3-methyl-2-oxopentanoate + H2O  (cytoplasm)
   Genes: ILV3 [YJR016C]

4. isoleucine transaminase
   2-oxoglutarate + L-isoleucine <=> (S)-3-methyl-2-oxopentanoate + L-glutamate  (cytoplasm)
   Genes: BAT1 [YHR208W]

5. leucine transaminase
   2-oxoglutarate + L-leucine <=> 4-methyl-2-oxopentanoate + L-glutamate  (cytoplasm)
   Genes: BAT1 [YHR208W]

6. valine transaminase, mitochondiral
   2-oxoglutarate + L-valine <=> 3-methyl-2-oxobutanoate + L-glutamate  (cytoplasm)
   Genes: BAT1 [YHR208W]

7. 2-isopropylmalate synthase
   3-methyl-2-oxobutanoate + acetyl-CoA + H2O => 2-isopropylmalate + CoA + H+  (cytoplasm)
   Genes: LEU4 [YNL104C]

8. 2-oxo-4-methyl-3-carboxypentanoate decarboxylation
   (2S)-2-isopropyl-3-oxosuccinate + H+ => 4-methyl-2-oxopentanoate + CO2  (cytoplasm)

9. 3-isopropylmalate dehydratase
   (2R,3S)-3-isopropylmalate <=> 2-isopropylmaleic acid + H2O  (cytoplasm)
   Genes: LEU1 [YGL009C]

10. 2-isopropylmalate hydratase
   2-isopropylmaleic acid + H2O <=> 2-isopropylmalate  (cytoplasm)
   Genes: LEU1 [YGL009C]

11. 3-isopropylmalate dehydrogenase
   (2R,3S)-3-isopropylmalate + NAD => (2S)-2-isopropyl-3-oxosuccinate + H+ + NADH  (cytoplasm)
   Genes: LEU2 [YCL018W]

12. 2-oxo-4-methyl-3-carboxypentanoate decarboxylation
   (2S)-2-isopropyl-3-oxosuccinate + H+ => 4-methyl-2-oxopentanoate + CO2  (cytoplasm)

13. leucine transaminase
   2-oxoglutarate + L-leucine <=> 4-methyl-2-oxopentanoate + L-glutamate  (cytoplasm)
   Genes: BAT2 [YJR148W]

14. isoleucine transaminase
   2-oxoglutarate + L-isoleucine <=> (S)-3-methyl-2-oxopentanoate + L-glutamate  (cytoplasm)
   Genes: BAT2 [YJR148W]

15. valine transaminase
   2-oxoglutarate + L-valine <=> 3-methyl-2-oxobutanoate + L-glutamate  (cytoplasm)
   Genes: BAT2 [YJR148W]

16. 2-isopropylmalate synthase
   3-methyl-2-oxobutanoate + acetyl-CoA + H2O => 2-isopropylmalate + CoA + H+  (cytoplasm)
   Genes: LEU4 [YNL104C] or LEU9 [YOR108W]

17. acetolactate synthase
   H+ + 2 pyruvate => 2-acetyllactic acid + CO2  (cytoplasm)
   Genes: (ILV6 [YCL009C] and ILV2 [YMR108W]) or ILV2 [YMR108W]

18. acetohydroxy acid isomeroreductase
   2-acetyllactic acid + H+ + NADPH => (R)-2,3-dihydroxy-3-methylbutanoate + NADP(+)  (cytoplasm)
   Genes: ILV5 [YLR355C]

19. dihydroxy-acid dehydratase (2,3-dihydroxy-3-methylbutanoate)
   (R)-2,3-dihydroxy-3-methylbutanoate => 3-methyl-2-oxobutanoate + H2O  (cytoplasm)
   Genes: ILV3 [YJR016C]

20. (2R,3S)-3-methylmalate:NAD+ oxidoreductase
   NAD + (2R,3S)-3-methylmalate => 2-oxobutanoate + CO2 + NADH  (cytoplasm)
   Note: metabolites observed in metabolomics data (PR #156)

Subsystem: Valine, leucine and isoleucine metabolism